Pyrimidine metabolism in Ligilactobacillus apodemi DSM 16634 = JCM 16172
Subsystem of Lactobacillus apodemi DSM 16634 = JCM 16172 (Tjmoutinho/Lactobacillus), a genome-scale metabolic model of Ligilactobacillus apodemi DSM 16634 = JCM 16172. It holds 41 reactions and 34 genes.
The model file names no subsystems; reactions are grouped by the subsystem or pathway that their identifiers have in BiGG, VMH, KEGG or MetaCyc, so a group may be only a fragment of its pathway.

1. ATP:CMP phosphotransferase, EC 2.7.4.14, 2.7.4.25
   ATP + CMP + H+ ⇌ ADP + CDP  (cytosol)
   Genes: 1423724_._4_._peg_._1099

2. 2'-Deoxycytidine diphosphate:oxidized-thioredoxin 2'-oxidoreductase, EC 1.17.4.1
   CDP + trdrd → H2O + dCDP + trdox  (cytosol)
   Genes: 1423724_._4_._peg_._197 and 1423724_._4_._peg_._198 and 1423724_._4_._peg_._199

3. ATP:dCDP phosphotransferase, EC 2.7.4.6
   ATP + dCDP ⇌ ADP + dCTP  (cytosol)
   Genes: 1423724_._4_._peg_._421

4. ATP:dCMP phosphotransferase, EC 2.7.4.14, 2.7.4.25
   ATP + H+ + dCMP ⇌ ADP + dCDP  (cytosol)
   Genes: 1423724_._4_._peg_._1099

5. NADPH:oxidized-thioredoxin oxidoreductase, EC 1.6.4.5, 1.8.1.9
   NADPH + H+ + trdox ⇌ NADP + trdrd  (cytosol)
   Genes: 1423724_._4_._peg_._2027 or 1423724_._4_._peg_._233

6. 2'-Deoxyuridine 5'-triphosphate:oxydized-thioredoxin 2'-oxidoreductase, EC 1.17.4.2
   CTP + trdrd → H2O + dCTP + trdox  (cytosol)
   Genes: 1423724_._4_._peg_._826

7. 2'-Deoxyuridine 5'-triphosphate:oxydized-thioredoxin 2'-oxidoreductase, EC 1.17.4.2
   UTP + trdrd → H2O + dUTP + trdox  (cytosol)
   Genes: 1423724_._4_._peg_._826

8. ATP:dUDP phosphotransferase, EC 2.7.4.6
   ATP + dUDP ⇌ ADP + dUTP  (cytosol)
   Genes: 1423724_._4_._peg_._421

9. dUTP nucleotidohydrolase, EC 3.6.1.19, 3.6.1.23
   H2O + dUTP → PPi + 2 H+ + dUMP  (cytosol)
   Genes: 1423724_._4_._peg_._105 or 1423724_._4_._peg_._370

10. ATP:deoxyuridine 5'-phosphotransferase, EC 2.7.1.21
   ATP + Deoxyuridine ⇌ ADP + H+ + dUMP  (cytosol)
   Genes: 1423724_._4_._peg_._1567

11. ATP:dUMP phosphotransferase, EC 2.7.4.4, 2.7.4.9
   ATP + H+ + dUMP ⇌ ADP + dUDP  (cytosol)
   Genes: 1423724_._4_._peg_._1012

12. 5,10-Methylenetetrahydrofolate:dUMP C-methyltransferase, EC 2.1.1.45
   5-10-Methylenetetrahydrofolate + dUMP → dTMP + Dihydrofolate  (cytosol)
   Genes: 1423724_._4_._peg_._1153

13. ATP:thymidine 5'-phosphotransferase, EC 2.7.1.21
   ATP + Thymidine ⇌ ADP + H+ + dTMP  (cytosol)
   Genes: 1423724_._4_._peg_._1567

14. ATP:dTMP phosphotransferase, EC 2.7.4.12, 2.7.4.13, 2.7.4.9
   ATP + H+ + dTMP ⇌ ADP + dTDP  (cytosol)
   Genes: 1423724_._4_._peg_._772

15. ATP:dTDP phosphotransferase, EC 2.7.4.6
   ATP + dTDP ⇌ ADP + TTP  (cytosol)
   Genes: 1423724_._4_._peg_._421

16. 2'-Deoxyuridine 5'-diphosphate:oxidized-thioredoxin 2'-oxidoreductase, EC 1.17.4.1
   UDP + trdrd → H2O + dUDP + trdox  (cytosol)
   Genes: 1423724_._4_._peg_._197 and 1423724_._4_._peg_._198 and 1423724_._4_._peg_._199

17. ATP:CDP phosphotransferase, EC 2.7.4.6
   ATP + CDP ⇌ ADP + CTP  (cytosol)
   Genes: 1423724_._4_._peg_._421

18. UTP:ammonia ligase(ADP-forming), EC 6.3.4.2
   ATP + NH3 + UTP ⇌ ADP + Phosphate + CTP + 2 H+  (cytosol)
   Genes: 1423724_._4_._peg_._642 or 1423724_._4_._peg_._626

19. dCMP aminohydrolase, EC 3.5.4.12
   H2O + H+ + dCMP → NH3 + dUMP  (cytosol)
   Genes: 1423724_._4_._peg_._1457

20. Orotidine-5'-phosphate:diphosphate phospho-alpha-D-ribosyl-transferase, EC 2.4.2.10
   PRPP + Orotate → PPi + H+ + Orotidylic acid  (cytosol)
   Genes: 1423724_._4_._peg_._1209 or 1423724_._4_._peg_._869

21. orotidine-5'-phosphate carboxy-lyase (UMP-forming), EC 4.1.1.23
   H+ + Orotidylic acid → CO2 + UMP  (cytosol)
   Genes: 1423724_._4_._peg_._1210

22. GTP:uridine 5'-phosphotransferase, EC 2.7.1.48
   GTP + Uridine ⇌ GDP + H+ + UMP  (cytosol)
   Genes: 1423724_._4_._peg_._1046

23. ATP:UMP phosphotransferase, EC 2.7.4.14, 2.7.4.22, 2.7.4.4
   ATP + H+ + UMP ⇌ ADP + UDP  (cytosol)
   Genes: 1423724_._4_._peg_._326 or 1423724_._4_._peg_._1012

24. ATP:uridine 5'-phosphotransferase, EC 2.7.1.48
   ATP + Uridine ⇌ ADP + H+ + UMP  (cytosol)
   Genes: 1423724_._4_._peg_._1046

25. ITP:uridine 5'-phosphotransferase, EC 2.7.1.48
   ITP + Uridine ⇌ H+ + IDP + UMP  (cytosol)
   Genes: 1423724_._4_._peg_._1046

26. ITP:cytidine 5'-phosphotransferase, EC 2.7.1.48
   ITP + Cytidine ⇌ CMP + H+ + IDP  (cytosol)
   Genes: 1423724_._4_._peg_._1099

27. (S)-Dihydroorotate amidohydrolase, EC 3.5.2.3
   H2O + S-Dihydroorotate ⇌ H+ + N-Carbamoyl-L-aspartate  (cytosol)
   Genes: 1423724_._4_._peg_._1214

28. GTP:cytidine 5'-phosphotransferase, EC 2.7.1.-, 2.7.1.48
   GTP + Cytidine ⇌ GDP + CMP + H+  (cytosol)
   Genes: 1423724_._4_._peg_._1046

29. hydrogen-carbonate:L-glutamine amido-ligase (ADP-forming, carbamate-phosphorylating), EC 6.3.5.5
   H2O + 2 ATP + L-Glutamine + H2CO3 → 2 ADP + Phosphate + L-Glutamate + 2 H+ + Carbamoylphosphate  (cytosol)
   Genes: 1423724_._4_._peg_._1212 and 1423724_._4_._peg_._1213

30. Carbamoyl-phosphate:L-aspartate carbamoyltransferase, EC 2.1.3.2
   L-Aspartate + Carbamoylphosphate → Phosphate + H+ + N-Carbamoyl-L-aspartate  (cytosol)
   Genes: 1423724_._4_._peg_._1215

31. ATP:cytidine 5'-phosphotransferase, EC 2.7.1.-, 2.7.1.213, 2.7.1.48
   ATP + Cytidine ⇌ ADP + CMP + H+  (cytosol)
   Genes: 1423724_._4_._peg_._1046

32. Deoxycytidine aminohydrolase, EC 3.5.4.14, 3.5.4.5
   H2O + H+ + Deoxycytidine → NH3 + Deoxyuridine  (cytosol)
   Genes: 1423724_._4_._peg_._1070

33. deoxyuridine:orthophosphate 2-deoxy-D-ribosyltransferase, EC 2.4.2.1, 2.4.2.23, 2.4.2.3
   Phosphate + Deoxyuridine ⇌ Uracil + deoxyribose-1-phosphate  (cytosol)
   Genes: 1423724_._4_._peg_._499 or 1423724_._4_._peg_._498

34. uracil hydro-lyase (adding D-ribose 5-phosphate;pseudouridine-5'-phosphate-forming), EC 3.2.-.-, 4.2.1.70
   Uracil + ribose-5-phosphate → H2O + Pseudouridine 5'-phosphate  (cytosol)
   Genes: 1423724_._4_._peg_._1093 and 1423724_._4_._peg_._1218 and 1423724_._4_._peg_._1640

35. UMP:diphosphate phospho-alpha-D-ribosyltransferase, EC 2.4.2.9
   Uracil + PRPP → PPi + H+ + UMP  (cytosol)
   Genes: 1423724_._4_._peg_._1217 and 1423724_._4_._peg_._1563

36. Uridine:phosphate alpha-D-ribosyltransferase, EC 2.4.2.2, 2.4.2.3
   Phosphate + Uridine ⇌ Uracil + Ribose 1-phosphate  (cytosol)
   Genes: 1423724_._4_._peg_._498

37. Cytidine:orthophosphate alpha-D-ribosyltransferase, EC 2.4.2.2
   Phosphate + Cytidine ⇌ Cytosine + Ribose 1-phosphate  (cytosol)
   Genes: 1423724_._4_._peg_._498

38. Cytidine aminohydrolase, EC 3.5.4.5
   H2O + H+ + Cytidine → NH3 + Uridine  (cytosol)
   Genes: 1423724_._4_._peg_._1070

39. ATP:UDP phosphotransferase, EC 2.7.4.6
   ATP + UDP ⇌ ADP + UTP  (cytosol)
   Genes: 1423724_._4_._peg_._421

40. UTP:L-glutamine amido-ligase (ADP-forming), EC 6.3.4.2
   H2O + ATP + L-Glutamine + UTP → ADP + Phosphate + L-Glutamate + CTP + 2 H+  (cytosol)
   Genes: 1423724_._4_._peg_._642 or 1423724_._4_._peg_._626

41. UTP:cytidine 5'-phosphotransferase, EC 2.7.1.48
   UTP + Cytidine ⇌ UDP + CMP + H+  (cytosol)
   Genes: 1423724_._4_._peg_._1046

Genes: 1423724_._4_._peg_._1099, 1423724_._4_._peg_._421, 1423724_._4_._peg_._826, 1423724_._4_._peg_._1210, 1423724_._4_._peg_._1457, 1423724_._4_._peg_._1209, 1423724_._4_._peg_._869, 1423724_._4_._peg_._1214, 1423724_._4_._peg_._1046, 1423724_._4_._peg_._1567, 1423724_._4_._peg_._1093, 1423724_._4_._peg_._1218, 1423724_._4_._peg_._1640, 1423724_._4_._peg_._1217, 1423724_._4_._peg_._1563, 1423724_._4_._peg_._642, 1423724_._4_._peg_._626, 1423724_._4_._peg_._1215, 1423724_._4_._peg_._1212, 1423724_._4_._peg_._1213, 1423724_._4_._peg_._498, 1423724_._4_._peg_._1012, 1423724_._4_._peg_._1070, 1423724_._4_._peg_._197, 1423724_._4_._peg_._198, 1423724_._4_._peg_._199, 1423724_._4_._peg_._326, 1423724_._4_._peg_._499, 1423724_._4_._peg_._105, 1423724_._4_._peg_._370, 1423724_._4_._peg_._772, 1423724_._4_._peg_._2027, 1423724_._4_._peg_._233, 1423724_._4_._peg_._1153